. (ModelSEED/MicrobiomeNotebooks): One carbon pool by folate
Organism: Veillonella dispar ATCC 17748
11 reactions and 8 genes.
The model file names no subsystems; reactions are grouped by the subsystem or pathway that their identifiers have in BiGG, VMH, KEGG or MetaCyc, so a group may be only a fragment of its pathway.

1. 5-methyltetrahydrofolate:NADP+ oxidoreductase (rxn00910_c0), EC 1.5.1.20
   NADP + 5-Methyltetrahydrofolate <=> NADPH + H+ + 5-10-Methylenetetrahydrofolate  (cytosol)
   Genes: NBPJEL_09960

2. 5,10-methylenetetrahydrofolate:NADP+ oxidoreductase (rxn00907_c0), EC 1.5.1.5
   NADP + 5-10-Methylenetetrahydrofolate <=> NADPH + 5-10-Methenyltetrahydrofolate  (cytosol)
   Genes: NBPJEL_08135

3. 5,10-Methenyltetrahydrofolate 5-hydrolase(decyclizing) (rxn01211_c0), EC 3.5.4.9
   H2O + 5-10-Methenyltetrahydrofolate <=> H+ + 10-Formyltetrahydrofolate  (cytosol)
   Genes: NBPJEL_02640 or NBPJEL_08135

4. 5-Formiminotetrahydrofolate ammonia-lyase (cyclizing) (rxn01654_c0), EC 4.3.1.4
   NH3 + 5-10-Methenyltetrahydrofolate => 2 H+ + 5-Formiminotetrahydrofolate  (cytosol)
   Genes: NBPJEL_02640

5. rxn03005 (rxn03005_c0), EC 2.1.2.2
   2 H+ + Tetrahydrofolate + N-Formyl-GAR <=> H2O + 5-10-Methenyltetrahydrofolate + GAR  (cytosol)
   Genes: NBPJEL_01730

6. S-Aminomethyldihydrolipoylprotein:(6S)-tetrahydrofolate aminomethyltransferase (ammonia-forming) (rxn01652_c0), EC 2.1.2.10
   H2O + 5-10-Methenyltetrahydrofolate <=> H+ + 5-Formyltetrahydrofolate  (cytosol)
   Genes: NBPJEL_03950

7. 5-Formyltetrahydrofolate cyclo-ligase (ADP-forming) (rxn01653_c0), EC 6.3.3.2
   ATP + 5-Formyltetrahydrofolate => ADP + Phosphate + 5-10-Methenyltetrahydrofolate  (cytosol)
   Genes: NBPJEL_06650

8. 5-methyltetrahydrofolate:NAD+ oxidoreductase (rxn04954_c0), EC 1.5.1.20
   NAD + 5-Methyltetrahydrofolate <=> NADH + H+ + 5-10-Methylenetetrahydrofolate  (cytosol)
   Genes: NBPJEL_09960

9. Formate:tetrahydrofolate ligase (ADP-forming) (rxn00690_c0), EC 6.3.4.3
   ATP + Formate + Tetrahydrofolate => ADP + Phosphate + 10-Formyltetrahydrofolate  (cytosol)
   Genes: NBPJEL_02635

10. 5,6,7,8-Tetrahydrofolate:NADP+ oxidoreductase (rxn00686_c0), EC 1.5.1.3
   NADP + Tetrahydrofolate <=> NADPH + H+ + Dihydrofolate  (cytosol)
   Genes: NBPJEL_07395

11. Dihydrofolate:NADP+ oxidoreductase (rxn01602_c0), EC 1.5.1.3
   NADP + Dihydrofolate <=> NADPH + H+ + Folate  (cytosol)
   Genes: NBPJEL_07395

Genes: NBPJEL_09960, NBPJEL_08135, NBPJEL_02640, NBPJEL_06650, NBPJEL_02635, NBPJEL_01730, NBPJEL_03950, NBPJEL_07395